One subsystem of Lactobacillus rhamnosus strain L156.4 (Tjmoutinho/Lactobacillus), a genome-scale metabolic model of Lacticaseibacillus rhamnosus: 6 reactions and 1 gene.
The model file names no subsystems; reactions are grouped by the subsystem or pathway that their identifiers have in BiGG, VMH, KEGG or MetaCyc, so a group may be only a fragment of its pathway.

reaction | equation | compartment | EC | gene rule | PMID
Hexanoyl-CoA:acetyl-CoA C-acyltransferase | Acetyl-CoA + Hexanoyl-CoA <=> CoA + 3-Oxooctanoyl-CoA | cytosol | 2.3.1.16 | 47715_._248_._peg_._1584 | -
Octanoyl-CoA:acetyl-CoA C-acyltransferase | Acetyl-CoA + Octanoyl-CoA <=> CoA + 3-Oxodecanoyl-CoA | cytosol | 2.3.1.16 | 47715_._248_._peg_._1584 | -
myristoyl-CoA:acetylCoA C-myristoyltransferase | Acetyl-CoA + Myristoyl-CoA <=> CoA + 3-Oxopalmitoyl-CoA | cytosol | 2.3.1.155, 2.3.1.16 | 47715_._248_._peg_._1584 | -
Decanoyl-CoA:acetyl-CoA C-acyltransferase | Acetyl-CoA + Decanoyl-CoA <=> CoA + 3-Oxododecanoyl-CoA | cytosol | 2.3.1.16 | 47715_._248_._peg_._1584 | -
butanoyl-CoA:acetyl-CoA C-butanoyltransferase | Acetyl-CoA + Butyryl-CoA <=> CoA + 3-Oxohexanoyl-CoA | cytosol | 2.3.1.16, 2.3.1.9 | 47715_._248_._peg_._1584 or 47715_._248_._peg_._1584 | -
Lauroyl-CoA:acetyl-CoA C-acyltransferase | Acetyl-CoA + Lauroyl-CoA <=> CoA + 3-Oxotetradecanoyl-CoA | cytosol | 2.3.1.16 | 47715_._248_._peg_._1584 | -

Subsystem: Fatty acid elongation